glucose and glucose-1-phosphate degradation in an organism or community that the file does not name
Subsystem of GCA_900475675.1 (dienerlab/2026_strain_course), a genome-scale metabolic model of an organism or community that the file does not name. It holds 42 reactions and 3 genes.

- D-Glucose + ATP -> H+ + ADP + D-glucose-6-phosphate in the cytosol. ATP:D-glucose 6-phosphotransferase (EC 2.7.1.1, 2.7.1.2), encoded by LS483403_1_431.
- Glucose-1-phosphate <-> D-glucose-6-phosphate in the cytosol. alpha-D-Glucose 1-phosphate 1,6-phosphomutase (EC 5.4.2.2), encoded by LS483403_1_834.
- D-Glucose + ITP -> H+ + D-glucose-6-phosphate + IDP in the cytosol. ITP:D-glucose 6-phosphotransferase (EC 2.7.1.1, 2.7.1.2), encoded by LS483403_1_431.
- ATP + D-Fructose -> H+ + ADP + D-fructose-6-phosphate in the cytosol. ATP:D-fructose 6-phosphotransferase (EC 2.7.1.1, 2.7.1.2), encoded by LS483403_1_431.
- ITP + D-Fructose -> H+ + IDP + D-fructose-6-phosphate in the cytosol. ITP:D-fructose 6-phosphotransferase (EC 2.7.1.1, 2.7.1.2), encoded by LS483403_1_431.
- Ribose 1-phosphate <-> ribose-5-phosphate in the cytosol. D-Ribose 1,5-phosphomutase (EC 5.4.2.7), encoded by LS483403_1_657 or LS483403_1_834.
- D-Glucose + dATP -> H+ + D-glucose-6-phosphate + dADP in the cytosol. dATP:D-glucose 6-phosphotransferase (EC 2.7.1.1, 2.7.1.2), encoded by LS483403_1_431.
- D-Fructose + dATP -> H+ + D-fructose-6-phosphate + dADP in the cytosol. dATP:D-fructose 6-phosphotransferase (EC 2.7.1.1, 2.7.1.2), encoded by LS483403_1_431.
- ATP + D-Mannose -> H+ + ADP + D-mannose-6-phosphate in the cytosol. ATP:D-mannose 6-phosphotransferase (EC 2.7.1.1, 2.7.1.2), encoded by LS483403_1_431.
- ITP + D-Mannose -> H+ + IDP + D-mannose-6-phosphate in the cytosol. ITP:D-mannose 6-phosphotransferase (EC 2.7.1.1, 2.7.1.2), encoded by LS483403_1_431.
- dATP + D-Mannose -> H+ + D-mannose-6-phosphate + dADP in the cytosol. dATP:D-mannose 6-phosphotransferase (EC 2.7.1.1, 2.7.1.2), encoded by LS483403_1_431.
- beta-D-Glucose + ATP -> H+ + ADP + beta-D-Glucose 6-phosphate in the cytosol. ATP:beta-D-glucose 6-phosphotransferase (EC 2.7.1.1, 2.7.1.2), encoded by LS483403_1_431.
- Glucose-1-phosphate <-> beta-D-Glucose 6-phosphate in the cytosol. alpha-D-glucose 1,6-phosphomutase (EC 5.4.2.2), encoded by LS483403_1_834.
- ATP + GLUM -> H+ + ADP + D-Glucosamine phosphate in the cytosol. ATP:D-glucosamine 6-phosphotransferase (EC 2.7.1.1, 2.7.1.2), encoded by LS483403_1_431.
- ITP + GLUM -> H+ + IDP + D-Glucosamine phosphate in the cytosol. ITP:D-glucosamine 6-phosphotransferase (EC 2.7.1.1, 2.7.1.2), encoded by LS483403_1_431.
- dATP + GLUM -> H+ + D-Glucosamine phosphate + dADP in the cytosol. dATP:D-glucosamine 6-phosphotransferase (EC 2.7.1.1, 2.7.1.2), encoded by LS483403_1_431.
- ATP + D-Hexose -> ADP + D-Hexose 6-phosphate in the cytosol. ATP:D-hexose 6-phosphotransferase (EC 2.7.1.1, 2.7.1.2), encoded by LS483403_1_431.
- ITP + D-Hexose -> IDP + D-Hexose 6-phosphate in the cytosol. ITP:D-hexose 6-phosphotransferase (EC 2.7.1.1, 2.7.1.2), encoded by LS483403_1_431.
- dATP + D-Hexose -> dADP + D-Hexose 6-phosphate in the cytosol. dATP:D-hexose 6-phosphotransferase (EC 2.7.1.1, 2.7.1.2), encoded by LS483403_1_431.
- ATP + Sorbitol -> H+ + ADP + Sorbitol 6-phosphate in the cytosol. ATP:D-hexose 6-phosphotransferase (EC 2.7.1.1, 2.7.1.2), encoded by LS483403_1_431.
- ITP + Sorbitol -> H+ + IDP + Sorbitol 6-phosphate in the cytosol. ITP:D-hexose 6-phosphotransferase (EC 2.7.1.1, 2.7.1.2), encoded by LS483403_1_431.
- dATP + Sorbitol -> H+ + dADP + Sorbitol 6-phosphate in the cytosol. dATP:D-hexose 6-phosphotransferase (EC 2.7.1.1, 2.7.1.2), encoded by LS483403_1_431.
- alpha-D-Hexose 1-phosphate <-> alpha-D-Hexose 6-phosphate in the cytosol. alpha-D-Hexose 1-phosphate 1,6-phosphomutase (EC 5.4.2.2), encoded by LS483403_1_834.
- ITP + ALPHA-D-GLUCOSE -> H+ + IDP + 6-O-phosphonato-alpha-D-glucopyranose in the cytosol. ITP:D-glucose 6-phosphotransferase (EC 2.7.1.1, 2.7.1.2), encoded by LS483403_1_431.
- beta-D-Glucose + ITP -> H+ + IDP + beta-D-Glucose 6-phosphate in the cytosol. ITP:D-glucose 6-phosphotransferase (EC 2.7.1.1, 2.7.1.2), encoded by LS483403_1_431.
- ATP + D-Fructose -> H+ + ADP + 6-O-phosphonato-beta-D-fructofuranose in the cytosol. ATP:D-fructose 6-phosphotransferase (EC 2.7.1.1, 2.7.1.2), encoded by LS483403_1_431.
- ITP + D-Fructose -> H+ + IDP + 6-O-phosphonato-beta-D-fructofuranose in the cytosol. ITP:D-fructose 6-phosphotransferase (EC 2.7.1.1, 2.7.1.2), encoded by LS483403_1_431.
- Ribose 1-phosphate <-> alpha-D-Ribose 5-phosphate in the cytosol. D-Ribose 1,5-phosphomutase (EC 5.4.2.7), encoded by LS483403_1_657 or LS483403_1_834.
- dATP + ALPHA-D-GLUCOSE -> H+ + dADP + 6-O-phosphonato-alpha-D-glucopyranose in the cytosol. dATP:D-glucose 6-phosphotransferase (EC 2.7.1.1, 2.7.1.2), encoded by LS483403_1_431.
- beta-D-Glucose + dATP -> H+ + dADP + beta-D-Glucose 6-phosphate in the cytosol. dATP:D-glucose 6-phosphotransferase (EC 2.7.1.1, 2.7.1.2), encoded by LS483403_1_431.
- D-Fructose + dATP -> H+ + dADP + 6-O-phosphonato-beta-D-fructofuranose in the cytosol. dATP:D-fructose 6-phosphotransferase (EC 2.7.1.1, 2.7.1.2), encoded by LS483403_1_431.
- ATP + ALPHA-D-MANNOSE -> H+ + ADP + D-mannose-6-phosphate in the cytosol. ATP:D-mannose 6-phosphotransferase (EC 2.7.1.1, 2.7.1.2), encoded by LS483403_1_431.
- ATP + beta-D-Mannose -> H+ + ADP + D-mannose-6-phosphate in the cytosol. ATP:D-mannose 6-phosphotransferase (EC 2.7.1.1, 2.7.1.2), encoded by LS483403_1_431.
- ITP + ALPHA-D-MANNOSE -> H+ + IDP + D-mannose-6-phosphate in the cytosol. ITP:D-mannose 6-phosphotransferase (EC 2.7.1.1, 2.7.1.2), encoded by LS483403_1_431.
- ITP + beta-D-Mannose -> H+ + IDP + D-mannose-6-phosphate in the cytosol. ITP:D-mannose 6-phosphotransferase (EC 2.7.1.1, 2.7.1.2), encoded by LS483403_1_431.
- dATP + ALPHA-D-MANNOSE -> H+ + D-mannose-6-phosphate + dADP in the cytosol. dATP:D-mannose 6-phosphotransferase (EC 2.7.1.1, 2.7.1.2), encoded by LS483403_1_431.
- dATP + beta-D-Mannose -> H+ + D-mannose-6-phosphate + dADP in the cytosol. dATP:D-mannose 6-phosphotransferase (EC 2.7.1.1, 2.7.1.2), encoded by LS483403_1_431.
- ATP + ALPHA-D-GLUCOSE -> H+ + ADP + 6-O-phosphonato-alpha-D-glucopyranose in the cytosol. ATP:alpha-D-glucose 6-phosphotransferase (EC 2.7.1.1, 2.7.1.2), encoded by LS483403_1_431.
- ATP + beta-D-Glucosamine -> H+ + ADP + D-Glucosamine phosphate in the cytosol. ATP:D-glucosamine 6-phosphotransferase (EC 2.7.1.1, 2.7.1.2), encoded by LS483403_1_431.
- ITP + beta-D-Glucosamine -> H+ + IDP + D-Glucosamine phosphate in the cytosol. ITP:D-glucosamine 6-phosphotransferase (EC 2.7.1.1, 2.7.1.2), encoded by LS483403_1_431.
- dATP + beta-D-Glucosamine -> H+ + D-Glucosamine phosphate + dADP in the cytosol. dATP:D-glucosamine 6-phosphotransferase (EC 2.7.1.1, 2.7.1.2), encoded by LS483403_1_431.
- ATP + FRUCTOSE -> H+ + ADP + 6-O-phosphonato-beta-D-fructofuranose in the cytosol. ATP:D-fructose 6-phosphotransferase (EC 2.7.1.1, 2.7.1.2), encoded by LS483403_1_431.

Genes: LS483403_1_431, LS483403_1_834, LS483403_1_657